# RNA degradation - Bacillus sp. JS
KEGG pathway bjs03018
Organism: Bacillus sp. JS (Prokaryotes > Bacteria > Bacilli > Bacillus)
Genes are placed on KEGG's reference pathway by orthology. The organism may not use every step.
Class: Genetic Information Processing > Folding, sorting and degradation

Genes:
- MY9_3433: phosphopyruvate hydratase [K01689; EC 4.2.1.11]
- MY9_1816: polynucleotide phosphorylase [K00962; EC 2.7.7.8]
- MY9_3409: ribonuclease R [K12573; EC 3.1.13.1]
- MY9_4031: ATP-dependent RNA helicase [K05592; EC 5.6.2.7]
- MY9_0481: DEAD/DEAH box helicase [K05592; EC 5.6.2.7]
- MY9_2103: ATP-dependent DNA helicase RecQ [K03654; EC 5.6.2.4]
- MY9_2313: ATP-dependent DNA helicase [K03654; EC 5.6.2.4]
- MY9_3790: transcription termination factor Rho [K03628]
- MY9_1842: phosphodiesterase [K18682; EC 3.1.-.-]
- MY9_1826: metallo-beta-lactamase [K12574; EC 3.1.-.-]
- MY9_1590: ribonuclease J1 [K12574; EC 3.1.-.-]
- MY9_2912: 6-phosphofructokinase [K00850; EC 2.7.1.11]
- MY9_2572: molecular chaperone dnak [K04043]
- MY9_0667: molecular chaperone GroEL [K04077; EC 5.6.1.7]
- MY9_1885: RNA chaperone Hfq [K03666]
